Degradation of aromatic compounds - Pseudoalteromonas sp. MM1
KEGG pathway psmm01220
Organism: Pseudoalteromonas sp. MM1 (Prokaryotes > Bacteria > other Gammaproteobacteria > Pseudoalteromonas)
Projected from a reference pathway through KEGG orthologs, so not all of it need apply to this organism.
Class: Pathway map

Microorganisms are known to be capable of degrading diverse chemical substances including man-made chemicals in the environment that are mostly aromatic compounds. This diagram illustrates combination patterns of reaction modules for biodegradation of aromatic compounds, consisting of three main types of ring dihydroxylation modules, followed by meta- or ortho-cleavage modules, together with an optional preprocessing module for converting methyl group to carboxyl group on the aromatic ring.

Reactions
  trans-Cinnamate => cis-3-(3-Carboxyethenyl)-3,5-cyclohexadiene-1,2-diol. trans-Cinnamate + Oxygen + NADH + H+ <=> cis-3-(3-Carboxyethenyl)-3,5-cyclohexadiene-1,2-diol + NAD+ (R06783, EC 1.14.12.19). Catalysed by 3-phenylpropionate/trans-cinnamate dioxygenase ferredoxin reductase component: PspMM1_18420.
  5-Carboxymethyl-2-hydroxymuconate <=> 5-Carboxy-2-oxohept-3-enedioate (R04379, EC 5.3.3.10). Catalysed by 5-carboxymethyl-2-hydroxymuconate isomerase: PspMM1_28580.
  Phenol => 4-Hydroxybenzoate. 4-Hydroxybenzoate <=> Phenol + CO2 (R01238, EC 4.1.1.61). Catalysed by flavin prenyltransferase: ubiX (PspMM1_08090).
  epsilon-Caprolactone => 6-Hydroxyhexanoic acid. epsilon-Caprolactone + H2O <=> 6-Hydroxyhexanoic acid (R03751, EC 3.1.1.17). Catalysed by gluconolactonase: gnl (PspMM1_18490).
  Phenylpropanoate => cis-3-(Carboxy-ethyl)-3,5-cyclo-hexadiene-1,2-diol. Phenylpropanoate + Oxygen + NADH + H+ <=> cis-3-(Carboxy-ethyl)-3,5-cyclo-hexadiene-1,2-diol + NAD+ (R06782, EC 1.14.12.19). Catalysed by 3-phenylpropionate/trans-cinnamate dioxygenase ferredoxin reductase component: PspMM1_18420.
  1-Hydroxymethylnaphthalene => 1-Naphthaldehyde. 1-Hydroxymethylnaphthalene + NAD+ <=> 1-Naphthaldehyde + NADH + H+ (R06917, EC 1.1.1.1). Catalysed by S-(hydroxymethyl)glutathione dehydrogenase / alcohol dehydrogenase: frmA (PspMM1_14730).
  (2-Naphthyl)methanol => 2-Naphthaldehyde. (2-Naphthyl)methanol + NAD+ <=> 2-Naphthaldehyde + NADH + H+ (R06927, EC 1.1.1.1). Catalysed by S-(hydroxymethyl)glutathione dehydrogenase / alcohol dehydrogenase: frmA.
